Biosynthesis of secondary metabolites - Methylorubrum extorquens DM4 (part 3 of 3)
KEGG pathway mdi01110
Organism: Methylorubrum extorquens DM4 (Prokaryotes > Bacteria > Alphaproteobacteria > Methylorubrum)
The steps and any description are KEGG's general ones. This genome's genes are matched to them by orthology.

Further reactions:
  2-Polyprenyl-6-methoxyphenol <=> 2-Polyprenyl-6-methoxy-1,4-benzoquinone. 2-Polyprenyl-6-methoxyphenol + Oxygen <=> 2-Polyprenyl-6-methoxy-1,4-benzoquinone + H2O (R08773, EC 1.14.13.-). Catalysed by 2-octaprenyl-6-methoxyphenol hydroxylase: METDI2854, ubiH.
  2-Polyprenyl-6-methoxy-1,4-benzoquinone <=> 2-Polyprenyl-3-methyl-6-methoxy-1,4-benzoquinone. 2-Polyprenyl-6-methoxy-1,4-benzoquinone + S-Adenosyl-L-methionine <=> 2-Polyprenyl-3-methyl-6-methoxy-1,4-benzoquinone + S-Adenosyl-L-homocysteine (R08774). Catalysed by demethylmenaquinone methyltransferase / 2-methoxy-6-polyprenyl-1,4-benzoquinol methylase: ubiE.
  D-Fructose 1,6-bisphosphate <=> Glycerone phosphate + D-Glyceraldehyde 3-phosphate (R01068, EC 4.1.2.13). Catalysed by fructose-bisphosphate aldolase, class II: cbbA (METDI3150).
  D-Glyceraldehyde 3-phosphate <=> Glycerone phosphate (R01015, EC 5.3.1.1). Catalysed by triosephosphate isomerase (TIM): tpiA (METDI5716).
  D-Glyceraldehyde 3-phosphate <=> 3-Phospho-D-glyceroyl phosphate. D-Glyceraldehyde 3-phosphate + Orthophosphate + NAD+ <=> 3-Phospho-D-glyceroyl phosphate + NADH + H+ (R01061, EC 1.2.1.12). Catalysed by glyceraldehyde 3-phosphate dehydrogenase (phosphorylating): gapA (METDI3147).
  D-Glyceraldehyde 3-phosphate + D-Fructose 6-phosphate <=> D-Erythrose 4-phosphate + D-Xylulose 5-phosphate. D-Fructose 6-phosphate + D-Glyceraldehyde 3-phosphate <=> D-Erythrose 4-phosphate + D-Xylulose 5-phosphate (R01067, EC 2.2.1.1). Catalysed by transketolase: METDI2858, METDI2859, tkt (METDI5538).
  D-Glyceraldehyde 3-phosphate + Sedoheptulose 7-phosphate <=> D-Xylulose 5-phosphate + D-Ribose 5-phosphate. Sedoheptulose 7-phosphate + D-Glyceraldehyde 3-phosphate <=> D-Ribose 5-phosphate + D-Xylulose 5-phosphate (R01641, EC 2.2.1.1). Catalysed by transketolase: METDI2858, METDI2859, tkt.
  D-Ribose 5-phosphate <=> 5-Phospho-alpha-D-ribose 1-diphosphate. ATP + D-Ribose 5-phosphate <=> AMP + 5-Phospho-alpha-D-ribose 1-diphosphate (R01049, EC 2.7.6.1). Catalysed by ribose-phosphate pyrophosphokinase: prs (METDI4861).
  D-Ribose 5-phosphate <=> D-Ribulose 5-phosphate (R01056, EC 5.3.1.6). Catalysed by ribose 5-phosphate isomerase A: rpiA (METDI3080).
  D-Glyceraldehyde 3-phosphate + Sedoheptulose 7-phosphate <=> D-Erythrose 4-phosphate + D-Fructose 6-phosphate. Sedoheptulose 7-phosphate + D-Glyceraldehyde 3-phosphate <=> D-Erythrose 4-phosphate + D-Fructose 6-phosphate (R08575, EC 2.2.1.2). Catalysed by transaldolase / glucose-6-phosphate isomerase: METDI5539.
  D-Fructose 6-phosphate <=> D-Fructose 1,6-bisphosphate. D-Fructose 1,6-bisphosphate + H2O <=> D-Fructose 6-phosphate + Orthophosphate (R00762, EC 3.1.3.11). Catalysed by fructose-1,6-bisphosphatase I: cbbF (METDI1126); fructose-1,6-bisphosphatase II / sedoheptulose-1,7-bisphosphatase: glpX (METDI2729).
  2-Oxoadipate <=> Glutaryl-CoA. 2-Oxoadipate + CoA + NAD+ <=> Glutaryl-CoA + CO2 + NADH + H+ (R01933, EC 1.2.1.-). Catalysed by dihydrolipoyl dehydrogenase: lpd, METDI5075; 2-oxoglutarate dehydrogenase E2 component (dihydrolipoamide succinyltransferase): sucB.
  Indole <=> L-Tryptophan. L-Serine + Indole <=> L-Tryptophan + H2O (R00674, EC 4.2.1.20). Catalysed by tryptophan synthase alpha chain: trpA; tryptophan synthase beta chain: trpB.
  L-Arginine <=> Urea + L-Ornithine. L-Arginine + H2O <=> L-Ornithine + Urea (R00551, EC 3.5.3.1). Catalysed by arginase: rocF (METDI0516).
  Urea <=> Urea-1-carboxylate. ATP + Urea + HCO3- <=> ADP + Orthophosphate + Urea-1-carboxylate (R00774, EC 6.3.4.6). Catalysed by urea/guanidine carboxylase: METDI4686.
  Urea-1-carboxylate <=> CO2. Urea-1-carboxylate + H2O <=> 2 CO2 + 2 Ammonia (R00005, EC 3.5.1.54). Catalysed by allophanate hydrolase: METDI1671, METDI4684.
  Propanoyl-CoA <=> (S)-Methylmalonyl-CoA. ATP + Propanoyl-CoA + HCO3- <=> ADP + Orthophosphate + (S)-Methylmalonyl-CoA (R01859, EC 6.4.1.3). Catalysed by propionyl-CoA carboxylase alpha subunit: pccA (METDI3767); propionyl-CoA carboxylase beta subunit: pccB (METDI0155).
  Prephenate <=> 3-(4-Hydroxyphenyl)pyruvate. Prephenate + NAD+ <=> 3-(4-Hydroxyphenyl)pyruvate + CO2 + NADH + H+ (R01728, EC 1.3.1.12). Catalysed by cyclohexadieny/prephenate dehydrogenase: METDI2257.
  Isocitrate <=> Oxalosuccinate. Isocitrate + NADP+ <=> Oxalosuccinate + NADPH + H+ (R01899, EC 1.1.1.42). Catalysed by isocitrate dehydrogenase: icd (METDI3925).
  Oxalosuccinate <=> 2-Oxoglutarate. Oxalosuccinate <=> 2-Oxoglutarate + CO2 (R00268, EC 1.1.1.42). Catalysed by isocitrate dehydrogenase: icd.
  (S)-Malate <=> Oxaloacetate. (S)-Malate + Quinone <=> Oxaloacetate + Hydroquinone (R00361, EC 1.1.5.4). Catalysed by malate dehydrogenase (quinone): mqo (METDI2171).
  (S)-Malate <=> Fumarate. (S)-Malate <=> Fumarate + H2O (R01082, EC 4.2.1.2). Catalysed by fumarate hydratase, class II: fumC (METDI2110), fumC (METDI3423).
  D-Glucose 1-phosphate <=> alpha-D-Glucose 6-phosphate (R00959, EC 5.4.2.2). Catalysed by phosphoglucomutase: pgm (METDI3656); phosphomannomutase / phosphoglucomutase: METDI5119.
  alpha-D-Glucose 6-phosphate <=> beta-D-Glucose 6-phosphate (R02739, EC 5.3.1.9). Catalysed by transaldolase / glucose-6-phosphate isomerase: METDI5539.
  beta-D-Glucose 6-phosphate <=> D-Glucono-1,5-lactone 6-phosphate. beta-D-Glucose 6-phosphate + NADP+ <=> D-Glucono-1,5-lactone 6-phosphate + NADPH + H+ (R02736, EC 1.1.1.363, 1.1.1.49). Catalysed by glucose-6-phosphate 1-dehydrogenase: zwf (METDI0517), zwf (METDI2177), zwf (METDI3253).
  D-Glucono-1,5-lactone 6-phosphate <=> 6-Phospho-D-gluconate. D-Glucono-1,5-lactone 6-phosphate + H2O <=> 6-Phospho-D-gluconate (R02035, EC 3.1.1.31). Catalysed by 6-phosphogluconolactonase: pgl (METDI5884).
  6-Phospho-D-gluconate <=> D-Ribulose 5-phosphate. 6-Phospho-D-gluconate + NADP+ <=> D-Ribulose 5-phosphate + CO2 + NADPH + H+ (R01528, EC 1.1.1.44). Catalysed by 6-phosphogluconate dehydrogenase: gnd (METDI5883).
  6-Phospho-D-gluconate <=> D-Ribulose 5-phosphate. 6-Phospho-D-gluconate + NAD+ <=> D-Ribulose 5-phosphate + CO2 + NADH + H+ (R10221, EC 1.1.1.343). Catalysed by 6-phosphogluconate dehydrogenase: gnd.
  beta-D-Glucose 6-phosphate <=> D-Glucono-1,5-lactone 6-phosphate. beta-D-Glucose 6-phosphate + NAD+ <=> D-Glucono-1,5-lactone 6-phosphate + NADH + H+ (R10907, EC 1.1.1.363). Catalysed by glucose-6-phosphate 1-dehydrogenase: zwf.
  alpha-D-Glucose 6-phosphate <=> beta-D-Fructose 6-phosphate (R02740, EC 5.3.1.9). Catalysed by transaldolase / glucose-6-phosphate isomerase: METDI5539.
  alpha-D-Glucose 6-phosphate <=> D-Fructose 6-phosphate (R13199, EC 5.3.1.9). Catalysed by transaldolase / glucose-6-phosphate isomerase: METDI5539.
  D-Glucose 1-phosphate <=> D-Glucose 6-phosphate (R08639, EC 5.4.2.2). Catalysed by phosphoglucomutase: pgm; phosphomannomutase / phosphoglucomutase: METDI5119.
  D-Glucose 6-phosphate <=> D-Glucose. ATP + D-Glucose <=> ADP + D-Glucose 6-phosphate (R00299, EC 2.7.1.2). Catalysed by glucokinase: METDI5432.
  D-Glucono-1,5-lactone <=> D-Gluconic acid. D-Glucono-1,5-lactone + H2O <=> D-Gluconic acid (R01519, EC 3.1.1.17). Catalysed by gluconolactonase: gnl (METDI0591).
  D-Gluconic acid <=> 6-Phospho-D-gluconate. ATP + D-Gluconic acid <=> ADP + 6-Phospho-D-gluconate (R01737, EC 2.7.1.12). Catalysed by gluconokinase: gntK (METDI4266).
  D-Glucose 6-phosphate <=> D-Fructose 6-phosphate (R00771, EC 5.3.1.9). Catalysed by transaldolase / glucose-6-phosphate isomerase: METDI5539.
  D-Glucose 6-phosphate <=> 1D-myo-Inositol 3-phosphate (R07324, EC 5.5.1.4). Catalysed by myo-inositol-1-phosphate synthase: METDI0128, METDI3438.
  1D-myo-Inositol 3-phosphate <=> myo-Inositol. 1D-myo-Inositol 3-phosphate + H2O <=> myo-Inositol + Orthophosphate (R01187, EC 3.1.3.25). Catalysed by myo-inositol-1(or 4)-monophosphatase: suhB (METDI0579), METDI1035.
  Starch <=> D-Glucose 1-phosphate. Starch + Orthophosphate <=> Amylose + D-Glucose 1-phosphate (R02111, EC 2.4.1.1). Catalysed by glycogen phosphorylase: glgP (METDI2794); 4-alpha-glucanotransferase: METDI3474.
  Starch <=> Maltose + Dextrin. Starch <=> Dextrin + Maltose (R02112, EC 3.2.1.1). Catalysed by maltose alpha-D-glucosyltransferase / alpha-amylase: METDI3487.
  Maltodextrin <=> Maltose. Maltodextrin + H2O <=> Maltose (R11262, EC 3.2.1.1). Catalysed by maltose alpha-D-glucosyltransferase / alpha-amylase: METDI3487.
  alpha,alpha-Trehalose <=> D-Glucose. alpha,alpha-Trehalose + H2O <=> 2 D-Glucose (R00010, EC 3.2.1.28). Catalysed by alpha,alpha-trehalase: METDI1858.
  alpha,alpha-Trehalose <=> D-Glucose. alpha,alpha-Trehalose + Orthophosphate <=> D-Glucose + beta-D-Glucose 1-phosphate (R02727, EC 2.4.1.64). Catalysed by alpha,alpha-trehalose phosphorylase: METDI0534.
  1-Hydroxy-1,2-dihydrolycopene <=> 3,4-Dihydroanhydrorhodovibrin. 1-Hydroxy-1,2-dihydrolycopene + S-Adenosyl-L-methionine <=> 3,4-Dihydroanhydrorhodovibrin + S-Adenosyl-L-homocysteine (R07527, EC 2.1.1.210). Catalysed by demethylspheroidene O-methyltransferase: crtF.
  3,4-Dihydroanhydrorhodovibrin <=> 3',4'-Dihydrorhodovibrin. 3,4-Dihydroanhydrorhodovibrin + H2O <=> 3',4'-Dihydrorhodovibrin (R07528, EC 4.2.1.131). Catalysed by carotenoid 1,2-hydratase: crtC.
  3',4'-Dihydrorhodovibrin <=> 3,4,3',4'-Tetrahydrospirilloxanthin. 3',4'-Dihydrorhodovibrin + S-Adenosyl-L-methionine <=> 3,4,3',4'-Tetrahydrospirilloxanthin + S-Adenosyl-L-homocysteine (R07529, EC 2.1.1.210). Catalysed by demethylspheroidene O-methyltransferase: crtF.
  L-Homoserine <=> O-Succinyl-L-homoserine. Succinyl-CoA + L-Homoserine <=> CoA + O-Succinyl-L-homoserine (R01777, EC 2.3.1.46). Catalysed by homoserine O-acetyltransferase/O-succinyltransferase: metX (METDI2437), METDI4178, METDI5061; homoserine O-succinyltransferase/O-acetyltransferase: METDI5657.
  O-Succinyl-L-homoserine <=> Succinate + L-Cystathionine. O-Succinyl-L-homoserine + L-Cysteine <=> L-Cystathionine + Succinate (R03260, EC 2.5.1.48). Catalysed by cystathionine gamma-synthase: METDI3626, metB (METDI4488).
  Succinate <=> Succinyl-CoA. ATP + Succinate + CoA <=> ADP + Orthophosphate + Succinyl-CoA (R00405, EC 6.2.1.5). Catalysed by succinyl-CoA synthetase alpha subunit: sucD (METDI0775), sucD (METDI2313); succinyl-CoA synthetase beta subunit: sucC (METDI0776), sucC (METDI2312).
  Succinate <=> Fumarate. Quinone + Succinate <=> Hydroquinone + Fumarate (R02164, EC 1.3.5.1). Catalysed by succinate dehydrogenase flavoprotein subunit: sdhA (METDI4593); succinate dehydrogenase iron-sulfur subunit: sdhB (METDI4595); succinate dehydrogenase cytochrome b subunit: sdhC (METDI4591); succinate dehydrogenase membrane anchor subunit: sdhD (METDI4592).
  L-Threonine <=> Glycine. L-Threonine <=> Glycine + Acetaldehyde (R00751, EC 4.1.2.48). Catalysed by threonine aldolase: ltaE (METDI3905), METDI5701.
  L-Threonine <=> 2-Oxobutanoate. L-Threonine <=> 2-Oxobutanoate + Ammonia (R00996, EC 4.3.1.19). Catalysed by threonine dehydratase: ilvA.
  Chlorobactene <=> Hydroxychlorobactene. Chlorobactene + H2O <=> Hydroxychlorobactene (R07543, EC 4.2.1.131). Catalysed by carotenoid 1,2-hydratase: crtC.
  beta-Citronellol <=> (R)-(+)-Citronellal. beta-Citronellol + NAD+ <=> (R)-(+)-Citronellal + NADH + H+ (R10125, EC 1.1.1.-). Catalysed by citronellol/citronellal dehydrogenase: METDI4602.
  Fe-coproporphyrin III <=> Coproporphyrin III. Fe-coproporphyrin III + 2 H+ <=> Coproporphyrin III + Fe2+ (R11329, EC 4.99.1.9). Catalysed by protoporphyrin/coproporphyrin ferrochelatase: hemH.
  Aminofructose 6-phosphate <=> Iminoerythrose 4-phosphate. Aminofructose 6-phosphate + D-Ribose 5-phosphate <=> Iminoerythrose 4-phosphate + Sedoheptulose 7-phosphate (R06590, EC 2.2.1.1). Catalysed by transketolase: METDI2858, METDI2859, tkt.
  4,4'-Diaponeurosporene <=> 4,4'-Diaponeurosporenic acid. 4,4'-Diaponeurosporene + 3 Reduced acceptor + 3 Oxygen <=> 4,4'-Diaponeurosporenic acid + 3 Acceptor + 4 H2O (R07654). Catalysed by diapolycopene oxygenase: ctrI (METDI4240).
  4,4'-Diapolycopene <=> 4,4'-Diapolycopenedial. 4,4'-Diapolycopene + 4 Reduced acceptor + 4 Oxygen <=> 4,4'-Diapolycopenedial + 4 Acceptor + 6 H2O (R09671, EC 1.14.99.44). Catalysed by diapolycopene oxygenase: ctrI.
  AMP <=> ADP. ATP + AMP <=> 2 ADP (R00127, EC 2.7.4.3). Catalysed by adenylate kinase: adk (METDI2953).
  IMP <=> 1-(5'-Phosphoribosyl)-5-formamido-4-imidazolecarboxamide. IMP + H2O <=> 1-(5'-Phosphoribosyl)-5-formamido-4-imidazolecarboxamide (R01127, EC 3.5.4.10). Catalysed by phosphoribosylaminoimidazolecarboxamide formyltransferase / IMP cyclohydrolase: purH (METDI3299).
  IMP <=> Xanthosine 5'-phosphate. IMP + NAD+ + H2O <=> Xanthosine 5'-phosphate + NADH + H+ (R01130, EC 1.1.1.205). Catalysed by IMP dehydrogenase: guaB (METDI3708).
  Xanthosine 5'-phosphate <=> Xanthine. Xanthosine 5'-phosphate + Diphosphate <=> Xanthine + 5-Phospho-alpha-D-ribose 1-diphosphate (R02142, EC 2.4.2.8). Catalysed by hypoxanthine phosphoribosyltransferase: hpt (METDI3629).
  Xanthosine 5'-phosphate <=> Xanthosine. Xanthosine 5'-phosphate + H2O <=> Xanthosine + Orthophosphate (R02719, EC 3.1.3.5). Catalysed by 5'/3'-nucleotidase: surE (METDI5236); 5'-nucleotidase / UDP-sugar diphosphatase: METDI2136.
  Xanthosine <=> Xanthine. Xanthosine + Orthophosphate <=> Xanthine + alpha-D-Ribose 1-phosphate (R02297, EC 2.4.2.1). Catalysed by purine-nucleoside phosphorylase: xapA (METDI3735).
  L-Asparagine <=> L-Aspartate. L-Asparagine + H2O <=> L-Aspartate + Ammonia (R00485, EC 3.5.1.1). Catalysed by L-asparaginase: METDI1042, METDI5333.
  Sulfate <=> Adenylyl sulfate. ATP + Sulfate <=> Diphosphate + Adenylyl sulfate (R00529, EC 2.7.7.4). Catalysed by sulfate adenylyltransferase subunit 1: cysN (METDI3009); sulfate adenylyltransferase subunit 2: cysD (METDI3010).
  L-Asparagine <=> L-Aspartate. ATP + L-Aspartate + L-Glutamine + H2O <=> AMP + Diphosphate + L-Asparagine + L-Glutamate (R00578, EC 6.3.5.4). Catalysed by asparagine synthase (glutamine-hydrolysing): METDI5926.
  N-Acetylornithine <=> L-Ornithine. N-Acetylornithine + H2O <=> Acetate + L-Ornithine (R00669, EC 3.5.1.16). Catalysed by acetylornithine deacetylase: argE (METDI0434).
  Ethanol <=> Acetaldehyde. Ethanol + NAD+ <=> Acetaldehyde + NADH + H+ (R00754, EC 1.1.1.1). Catalysed by alcohol dehydrogenase, propanol-preferring: METDI0283, METDI4540.
  5-Phosphoribosylamine <=> 5-Phospho-alpha-D-ribose 1-diphosphate. 5-Phosphoribosylamine + Diphosphate + L-Glutamate <=> L-Glutamine + 5-Phospho-alpha-D-ribose 1-diphosphate + H2O (R01072, EC 2.4.2.14). Catalysed by amidophosphoribosyltransferase: purF (METDI4924).
  L-Leucine <=> 4-Methyl-2-oxopentanoate. L-Leucine + 2-Oxoglutarate <=> 4-Methyl-2-oxopentanoate + L-Glutamate (R01090, EC 2.6.1.42). Catalysed by branched-chain amino acid aminotransferase: METDI3320, METDI4893, METDI5654.
  Butanoyl-CoA <=> Crotonoyl-CoA. Butanoyl-CoA + FAD <=> FADH2 + Crotonoyl-CoA (R01175, EC 1.3.8.7). Catalysed by acyl-CoA dehydrogenase: acd (METDI5649).
  alpha-D-Glucose <=> beta-D-Glucose (R01602, EC 5.1.3.3). Catalysed by aldose 1-epimerase: galM (METDI3642).
  beta-D-Glucose <=> beta-D-Glucose 6-phosphate. ATP + beta-D-Glucose <=> ADP + beta-D-Glucose 6-phosphate (R01600, EC 2.7.1.2). Catalysed by glucokinase: METDI5432.
  Apo-[acyl-carrier protein] <=> Acyl-carrier protein. CoA + Apo-[acyl-carrier protein] <=> Adenosine 3',5'-bisphosphate + Acyl-carrier protein (R01625, EC 2.7.8.7). Catalysed by holo-[acyl-carrier protein] synthase: acpS (METDI3054).
  alpha-D-Glucose <=> alpha-D-Glucose 6-phosphate. ATP + alpha-D-Glucose <=> ADP + alpha-D-Glucose 6-phosphate (R01786, EC 2.7.1.2). Catalysed by glucokinase: METDI5432.
  (S)-3-Hydroxybutanoyl-CoA <=> Acetoacetyl-CoA. (S)-3-Hydroxybutanoyl-CoA + NAD+ <=> Acetoacetyl-CoA + NADH + H+ (R01975, EC 1.1.1.35). Catalysed by 3-hydroxyacyl-CoA dehydrogenase / enoyl-CoA hydratase / 3-hydroxybutyryl-CoA epimerase: METDI4031.
  N-Acetylornithine <=> N-Acetyl-L-glutamate 5-semialdehyde. N-Acetylornithine + 2-Oxoglutarate <=> N-Acetyl-L-glutamate 5-semialdehyde + L-Glutamate (R02283, EC 2.6.1.11). Catalysed by acetylornithine/N-succinyldiaminopimelate aminotransferase: argD (METDI5069).
  Prunasin <=> Mandelonitrile. Prunasin + H2O <=> Mandelonitrile + D-Glucose (R02558, EC 3.2.1.21). Catalysed by beta-glucosidase: METDI3242.
  Prunasin <=> Amygdalin. Prunasin + D-Glucose <=> Amygdalin + H2O (R02985, EC 3.2.1.21). Catalysed by beta-glucosidase: METDI3242.
  (S)-3-Hydroxybutanoyl-CoA <=> Crotonoyl-CoA. (S)-3-Hydroxybutanoyl-CoA <=> Crotonoyl-CoA + H2O (R03026, EC 4.2.1.17). Catalysed by 3-hydroxyacyl-CoA dehydrogenase / enoyl-CoA hydratase / 3-hydroxybutyryl-CoA epimerase: METDI4031.
  (S)-2-Methylbutanoyl-CoA <=> 2-Methylbut-2-enoyl-CoA. (S)-2-Methylbutanoyl-CoA + Acceptor <=> 2-Methylbut-2-enoyl-CoA + Reduced acceptor (R03172, EC 1.3.8.7). Catalysed by acyl-CoA dehydrogenase: acd.
  (S,S)-Butane-2,3-diol <=> (S)-Acetoin. (S,S)-Butane-2,3-diol + NAD+ <=> (S)-Acetoin + NADH + H+ (R03707, EC 1.1.1.76). Catalysed by meso-butanediol dehydrogenase / (S,S)-butanediol dehydrogenase / diacetyl reductase: METDI1970.
  5-Phosphoribosylamine <=> 5'-Phosphoribosylglycinamide. ATP + 5-Phosphoribosylamine + Glycine <=> ADP + Orthophosphate + 5'-Phosphoribosylglycinamide (R04144, EC 6.3.4.13). Catalysed by phosphoribosylamine---glycine ligase: purD (METDI4855).
  5'-Phosphoribosylglycinamide <=> 5'-Phosphoribosyl-N-formylglycinamide. 10-Formyltetrahydrofolate + 5'-Phosphoribosylglycinamide <=> Tetrahydrofolate + 5'-Phosphoribosyl-N-formylglycinamide (R04325, EC 2.1.2.2). Catalysed by phosphoribosylglycinamide formyltransferase 1: purN (METDI2828).
  5'-Phosphoribosyl-N-formylglycinamide <=> 2-(Formamido)-N1-(5'-phosphoribosyl)acetamidine. ATP + 5'-Phosphoribosyl-N-formylglycinamide + L-Glutamine + H2O <=> ADP + Orthophosphate + 2-(Formamido)-N1-(5'-phosphoribosyl)acetamidine + L-Glutamate (R04463, EC 6.3.5.3). Catalysed by phosphoribosylformylglycinamidine synthase subunit PurS: yexA (METDI0576); phosphoribosylformylglycinamidine synthase subunit PurQ / glutaminase: purQ; phosphoribosylformylglycinamidine synthase subunit PurL: purL (METDI0011).
  2-(Formamido)-N1-(5'-phosphoribosyl)acetamidine <=> Aminoimidazole ribotide. ATP + 2-(Formamido)-N1-(5'-phosphoribosyl)acetamidine <=> ADP + Orthophosphate + Aminoimidazole ribotide (R04208, EC 6.3.3.1). Catalysed by phosphoribosylformylglycinamidine cyclo-ligase: purM (METDI2829).
  Aminoimidazole ribotide <=> 5-Carboxyamino-1-(5-phospho-D-ribosyl)imidazole. ATP + Aminoimidazole ribotide + HCO3- <=> ADP + Orthophosphate + 5-Carboxyamino-1-(5-phospho-D-ribosyl)imidazole (R07404, EC 6.3.4.18). Catalysed by 5-(carboxyamino)imidazole ribonucleotide synthase: purK (METDI2726).
  5-Carboxyamino-1-(5-phospho-D-ribosyl)imidazole <=> 1-(5-Phospho-D-ribosyl)-5-amino-4-imidazolecarboxylate (R07405, EC 5.4.99.18). Catalysed by 5-(carboxyamino)imidazole ribonucleotide mutase: purE (METDI2725).
  1-(5-Phospho-D-ribosyl)-5-amino-4-imidazolecarboxylate <=> 1-(5'-Phosphoribosyl)-5-amino-4-(N-succinocarboxamide)-imidazole. ATP + 1-(5-Phospho-D-ribosyl)-5-amino-4-imidazolecarboxylate + L-Aspartate <=> ADP + Orthophosphate + 1-(5'-Phosphoribosyl)-5-amino-4-(N-succinocarboxamide)-imidazole (R04591, EC 6.3.2.6). Catalysed by phosphoribosylaminoimidazole-succinocarboxamide synthase: purC (METDI0565).
  1-(5'-Phosphoribosyl)-5-amino-4-(N-succinocarboxamide)-imidazole <=> 1-(5'-Phosphoribosyl)-5-amino-4-imidazolecarboxamide. 1-(5'-Phosphoribosyl)-5-amino-4-(N-succinocarboxamide)-imidazole <=> Fumarate + 1-(5'-Phosphoribosyl)-5-amino-4-imidazolecarboxamide (R04559, EC 4.3.2.2). Catalysed by adenylosuccinate lyase: purB (METDI1144).
  1-(5'-Phosphoribosyl)-5-amino-4-imidazolecarboxamide <=> 1-(5'-Phosphoribosyl)-5-formamido-4-imidazolecarboxamide. 10-Formyltetrahydrofolate + 1-(5'-Phosphoribosyl)-5-amino-4-imidazolecarboxamide <=> Tetrahydrofolate + 1-(5'-Phosphoribosyl)-5-formamido-4-imidazolecarboxamide (R04560, EC 2.1.2.3). Catalysed by phosphoribosylaminoimidazolecarboxamide formyltransferase / IMP cyclohydrolase: purH.
  (2S,3S)-3-Hydroxy-2-methylbutanoyl-CoA <=> 2-Methylacetoacetyl-CoA. (2S,3S)-3-Hydroxy-2-methylbutanoyl-CoA + NAD+ <=> 2-Methylacetoacetyl-CoA + NADH + H+ (R04203, EC 1.1.1.35). Catalysed by 3-hydroxyacyl-CoA dehydrogenase / enoyl-CoA hydratase / 3-hydroxybutyryl-CoA epimerase: METDI4031.
  (2S,3S)-3-Hydroxy-2-methylbutanoyl-CoA <=> 2-Methylbut-2-enoyl-CoA. (2S,3S)-3-Hydroxy-2-methylbutanoyl-CoA <=> 2-Methylbut-2-enoyl-CoA + H2O (R04204, EC 4.2.1.17). Catalysed by 3-hydroxyacyl-CoA dehydrogenase / enoyl-CoA hydratase / 3-hydroxybutyryl-CoA epimerase: METDI4031.
  2-Octaprenyl-6-methoxy-1,4-benzoquinone <=> 2-Octaprenyl-3-methyl-6-methoxy-1,4-benzoquinone. 2-Octaprenyl-6-methoxy-1,4-benzoquinone + S-Adenosyl-L-methionine <=> 2-Octaprenyl-3-methyl-6-methoxy-1,4-benzoquinone + S-Adenosyl-L-homocysteine (R04990). Catalysed by demethylmenaquinone methyltransferase / 2-methoxy-6-polyprenyl-1,4-benzoquinol methylase: ubiE.
  Ethanol <=> Acetaldehyde. Ethanol + 2 Ferricytochrome c <=> 2 Ferrocytochrome c + Acetaldehyde + 2 H+ (R05198, EC 1.1.2.8). Catalysed by alcohol dehydrogenase (cytochrome c): exa (METDI1985).
  2-Octaprenyl-3-methyl-5-hydroxy-6-methoxy-1,4-benzoquinone <=> Ubiquinone-8. 2-Octaprenyl-3-methyl-5-hydroxy-6-methoxy-1,4-benzoquinone + S-Adenosyl-L-methionine <=> Ubiquinone-8 + S-Adenosyl-L-homocysteine (R05614, EC 2.1.1.64). Catalysed by 2-polyprenyl-6-hydroxyphenyl methylase / 3-demethylubiquinone-9 3-methyltransferase: METDI1105.
  Chlorophyllide <=> Protochlorophyllide. Chlorophyllide + Oxidized ferredoxin + 2 ADP + 2 Orthophosphate <=> Protochlorophyllide + Reduced ferredoxin + 2 ATP + 2 H2O (R06282, EC 1.3.7.7). Catalysed by light-independent protochlorophyllide reductase subunit L: bchL (METDI5870); light-independent protochlorophyllide reductase subunit N: bchN (METDI5873); light-independent protochlorophyllide reductase subunit B: bchB (METDI5872).
  Chlorophyllide <=> Chlorophyll a. Chlorophyllide + Phytyl diphosphate <=> Chlorophyll a + Diphosphate (R06284, EC 2.5.1.62). Catalysed by chlorophyll/bacteriochlorophyll a synthase: bchG (METDI5877).
  Chlorophyllide b <=> Chlorophyll b. Chlorophyllide b + Phytyl diphosphate <=> Chlorophyll b + Diphosphate (R09067, EC 2.5.1.62). Catalysed by chlorophyll/bacteriochlorophyll a synthase: bchG.
  Chlorophyllide <=> 3-Vinylbacteriochlorophyllide a. Chlorophyllide + 2 Reduced ferredoxin + ATP + H2O + 2 H+ <=> 3-Vinylbacteriochlorophyllide a + 2 Oxidized ferredoxin + ADP + Orthophosphate (R09053, EC 1.3.7.15). Catalysed by 3,8-divinyl chlorophyllide a/chlorophyllide a reductase subunit X: bchX (METDI3496); 3,8-divinyl chlorophyllide a/chlorophyllide a reductase subunit Y: bchY (METDI3497); 3,8-divinyl chlorophyllide a/chlorophyllide a reductase subunit Z: bchZ (METDI3498).
  3-Vinylbacteriochlorophyllide a <=> 3-Hydroxyethylbacteriochlorophyllide a. 3-Vinylbacteriochlorophyllide a + H2O <=> 3-Hydroxyethylbacteriochlorophyllide a (R09054, EC 4.2.1.165). Catalysed by 3-vinyl bacteriochlorophyllide hydratase: bchF (METDI5874).
  3-Hydroxyethylbacteriochlorophyllide a <=> Bacteriochlorophyllide a. 3-Hydroxyethylbacteriochlorophyllide a + NAD+ <=> Bacteriochlorophyllide a + NADH + H+ (R09055, EC 1.1.1.396). Catalysed by bacteriochlorophyllide a dehydrogenase: bchC (METDI3495).
  Bacteriochlorophyllide a <=> Geranylgeranyl bacteriochlorophyllide a. Geranylgeranyl diphosphate + Bacteriochlorophyllide a <=> Geranylgeranyl bacteriochlorophyllide a + Diphosphate (R11514, EC 2.5.1.133). Catalysed by chlorophyll/bacteriochlorophyll a synthase: bchG.
  Chlorophyllide <=> 3-Hydroxyethylchlorophyllide a. Chlorophyllide + H2O <=> 3-Hydroxyethylchlorophyllide a (R09059, EC 4.2.1.165). Catalysed by 3-vinyl bacteriochlorophyllide hydratase: bchF.
  3-Hydroxyethylchlorophyllide a <=> 3-Hydroxyethylbacteriochlorophyllide a. 3-Hydroxyethylchlorophyllide a + 2 Reduced ferredoxin + ATP + H2O + 2 H+ <=> 3-Hydroxyethylbacteriochlorophyllide a + 2 Oxidized ferredoxin + ADP + Orthophosphate (R09060, EC 1.3.7.15). Catalysed by 3,8-divinyl chlorophyllide a/chlorophyllide a reductase subunit X: bchX; 3,8-divinyl chlorophyllide a/chlorophyllide a reductase subunit Y: bchY; 3,8-divinyl chlorophyllide a/chlorophyllide a reductase subunit Z: bchZ.
  Diplopterol <=> Squalene. Squalene + H2O <=> Diplopterol (R07323, EC 4.2.1.129). Catalysed by squalene-hopene/tetraprenyl-beta-curcumene cyclase: shc (METDI2705).
  Ethanol <=> Acetaldehyde. Ethanol + 2 Ferricytochrome cL <=> Acetaldehyde + 2 Ferrocytochrome cL + 2 H+ (R09127, EC 1.1.2.7). Catalysed by methanol dehydrogenase (cytochrome c) subunit 1: mxaF (METDI5145); methanol dehydrogenase (cytochrome c) subunit 2: mxaI (METDI5141).
  dTDP-6-deoxy-beta-L-talose <=> dTDP-L-rhamnose (R10279, EC 5.1.3.25). Catalysed by dTDP-L-rhamnose 4-epimerase: METDI0136, METDI0987.
  meso-2,3-Butanediol <=> (R)-Acetoin. meso-2,3-Butanediol + NAD+ <=> (R)-Acetoin + NADH + H+ (R10505, EC 1.1.1.-). Catalysed by meso-butanediol dehydrogenase / (S,S)-butanediol dehydrogenase / diacetyl reductase: METDI1970.
  Bacteriochlorophyll a <=> Geranylgeranyl bacteriochlorophyllide a. Bacteriochlorophyll a + 3 NADP+ <=> Geranylgeranyl bacteriochlorophyllide a + 3 NADPH + 3 H+ (R11226, EC 1.3.1.111). Catalysed by geranylgeranyl diphosphate/geranylgeranyl-bacteriochlorophyllide a reductase: bchP.
  UDP-glucose <=> D-Glucose 1-phosphate. UTP + D-Glucose 1-phosphate <=> Diphosphate + UDP-glucose (R00289, EC 2.7.7.9). Catalysed by UTP--glucose-1-phosphate uridylyltransferase: galU (METDI4066).
  UDP-glucose <=> Amylose. UDP-glucose + Amylose <=> UDP + Amylose (R00292, EC 2.4.1.11). Catalysed by glycogen synthase: METDI3444.
  D-Fructose <=> D-Fructose 6-phosphate. ATP + D-Fructose <=> ADP + D-Fructose 6-phosphate (R00760, EC 2.7.1.4). Catalysed by fructokinase: METDI3105.
  UDP-glucose <=> Sucrose 6'-phosphate. UDP-glucose + D-Fructose 6-phosphate <=> UDP + Sucrose 6'-phosphate (R00766, EC 2.4.1.14). Catalysed by sucrose-phosphate synthase: Conserved hypothetical protein (METDI0081).
  Sucrose <=> D-Fructose. Sucrose + H2O <=> D-Fructose + D-Glucose (R00801, EC 3.2.1.20). Catalysed by alpha-glucosidase: METDI2793.
  UDP-glucose <=> alpha,alpha'-Trehalose 6-phosphate. UDP-glucose + alpha-D-Glucose 6-phosphate <=> UDP + alpha,alpha'-Trehalose 6-phosphate (R02737, EC 2.4.1.15). Catalysed by trehalose 6-phosphate synthase: otsA (METDI2215).
  alpha,alpha'-Trehalose 6-phosphate <=> alpha,alpha-Trehalose. alpha,alpha'-Trehalose 6-phosphate + H2O <=> alpha,alpha-Trehalose + Orthophosphate (R02778, EC 3.1.3.12). Catalysed by trehalose 6-phosphate phosphatase: METDI5433.
  Prephytoene diphosphate <=> all-trans-Phytoene + Diphosphate (R07270, EC 2.5.1.32). Catalysed by 15-cis-phytoene synthase: crtB, METDI5228.
  Enzyme N6-(dihydrolipoyl)lysine + NAD+ <=> Enzyme N6-(lipoyl)lysine + NADH + H+ (R07618, EC 1.8.1.4). Catalysed by dihydrolipoyl dehydrogenase: lpd, METDI5075.

Other genes on the map:
  hss (METDI2807): homospermidine synthase [K00808; EC 2.5.1.44]
  hss (METDI4480): homospermidine synthase [K00808; EC 2.5.1.44]
  ppdK (METDI3661): Pyruvate phosphate dikinase (Pyruvate, orthophosphate dikinase) [K01006; EC 2.7.9.1]
  plsX (METDI2818): Fatty acid/phospholipid synthesis protein [K03621; EC 2.3.1.274]
  METDI4724: Siderophore synthetase component [K24108; EC 6.3.2.-]
  METDI4725: putative non-ribosomal peptide synthetase, putative acyl-CoA ligase for activation during siderophore synthesis [K24109; EC 6.3.2.-]

Modules complete in this genome:
  Valine/isoleucine biosynthesis, pyruvate => valine / 2-oxobutanoate => isoleucine (M00019)
  Cysteine biosynthesis, serine => cysteine (M00021)
  Shikimate pathway, phosphoenolpyruvate + erythrose-4P => chorismate (M00022)
  Tryptophan biosynthesis, chorismate => tryptophan (M00023)
  Histidine biosynthesis, PRPP => histidine (M00026)
  Threonine biosynthesis, aspartate => homoserine => threonine (M00018)
  Lycopene biosynthesis, geranylgeranyl-PP => lycopene (M00097)
  Leucine biosynthesis, 2-oxoisovalerate => 2-oxoisocaproate (M00432)
  dTDP-L-Rha biosynthesis, Glc-1P => dTDP-L-Rha (M00793)
  Spirilloxanthin biosynthesis, bacteria, lycopene => spirilloxanthin (M01039)
